A KEGG organism pathway
Organism: Dehalococcoides mccartyi BTF08 (Prokaryotes > Bacteria > Chloroflexota > Dehalococcoides)
Projected from a reference pathway through KEGG orthologs, so not all of it need apply to this organism.

Genes
  ddl (btf_589): D-alanine--D-alanine ligase [K01921; EC 6.3.2.4]

This pathway is Vancomycin resistance - Dehalococcoides mccartyi BTF08.
KEGG pathway dmc01502
Class: Human Diseases > Drug resistance: antimicrobial
